Androgen metabolism in Homo sapiens
Subsystem of O_786 (SysBioChalmers/EnzymeConstrained_humanModels), a genome-scale metabolic model of Homo sapiens. It holds 18 reactions and 12 genes.

reaction | equation | compartment | EC | gene rule | PMID
HMR_1973 | 4-androstene-3,17-dione + H+ + NADPH -> NADP+ + testosterone | cytosol | 1.1.1.62, 1.1.1.64 | HSD17B7 or HSD17B12 or AKR1C3 or HSD17B11 or HSD17B8 | 2197970, 8547185, 8075637, 9536209, 10049998
HMR_1976: 3-Oxo-5Alpha-Steroid 4-Dehydrogenase (NADP+) | H+ + NADPH + testosterone -> 5-alpha-dihydrotestosterone + NADP+ | cytosol | 1.3.1.22 | SRD5A3 or SRD5A1 | 2339109, 1944596, 9208814, 17986282, 9536209
HMR_1978 | 5-alpha-dihydrotestosterone + H+ + NADPH <-> 5alpha-androstane-3alpha,17beta-diol + NADP+ | cytosol | 1.1.1.50 | AKR1C4 | 11134149, 10487690
HMR_2025 | 5-alpha-dihydrotestosterone + H+ + sulfate <-> 5alpha-dihydrotestosterone-sulfate + H2O | cytosol | 3.1.6.2 | STS | 11886493
HMR_1974 | 4-androstene-3,17-dione + H+ + NADPH -> NADP+ + testosterone | endoplasmic reticulum | 1.1.1.62, 1.1.1.64 | HSD17B7 or HSD17B12 or AKR1C3 or HSD17B11 or HSD17B8 | 10049998
HMR_1977 | H+ + NADPH + testosterone -> 5-alpha-dihydrotestosterone + NADP+ | endoplasmic reticulum | 1.3.1.22 | SRD5A3 or SRD5A1 | 2339109, 1944596, 9208814, 17986282, 9536209
HMR_2014: Delta4-3-Oxosteroid 5Beta-Reductase | 4-androstene-3,17-dione + H+ + NADPH <-> 5alpha-androstane-3,17-dione + NADP+ | cytosol | 1.3.1.3, 1.3.99.6 | AKR1D1 | -
HMR_2016: 3 (Or 17)Alpha-Hydroxysteroid Dehydrogenase | 5alpha-androstane-3,17-dione + H+ + NADH -> androsterone + NAD+ | cytosol | 1.1.1.209, 1.1.1.213, 1.1.1.50 | AKR1C3 | -
HMR_2020 | androsterone sulfate + H2O <-> androsterone + H+ + sulfate | cytosol | 3.1.6.2 | STS | 2969800
HMR_2018: 3 (Or 17)Alpha-Hydroxysteroid Dehydrogenase | 5alpha-androstane-3,17-dione + H+ + NADPH -> androsterone + NADP+ | cytosol | 1.1.1.209, 1.1.1.213, 1.1.1.50 | AKR1C3 | -
HMR_2015 | 4-androstene-3,17-dione + H+ + NADPH <-> 5alpha-androstane-3,17-dione + NADP+ | endoplasmic reticulum | 1.3.1.22 | SRD5A3 or SRD5A1 | -
HMR_2017 | 5alpha-androstane-3,17-dione + H+ + NADH -> androsterone + NAD+ | endoplasmic reticulum | 1.1.1.209, 1.1.1.213, 1.1.1.50 | AKR1C3 | -
HMR_2019 | 5alpha-androstane-3,17-dione + H+ + NADPH -> androsterone + NADP+ | endoplasmic reticulum | 1.1.1.209, 1.1.1.213, 1.1.1.50 | AKR1C3 | -
HMR_1944: Steroid 17Alpha-Monooxygenase | H+ + NADPH + O2 + pregnenolone -> 17alpha-hydroxypregnenolone + H2O + NADP+ | cytosol | 1.14.99.9 | CYP17A1 | 10406467
HMR_1962: Alcohol Sulfotransferase | 17alpha-hydroxypregnenolone + PAPS -> 17alpha-hydroxypregnenolone sulfate + H+ + PAP | cytosol | 2.8.2.2 | SULT2B1 | 1606923, 10049998
HMR_1963 | 17alpha-hydroxypregnenolone sulfate + H2O -> 17alpha-hydroxypregnenolone + H+ + sulfate | cytosol | 3.1.6.2 | STS | 1606923, 10049998
HMR_1952 | PAPS + pregnenolone -> H+ + PAP + pregnenolone sulfate | cytosol | 2.8.2.2 | SULT2B1 | -
HMR_1953 | H2O + pregnenolone sulfate -> H+ + pregnenolone + sulfate | cytosol | 3.1.6.2 | STS | 10049998, 1606923